di-trans,poly-cis-undecaprenyl phosphate biosynthesis in an organism or community that the file does not name
Subsystem of Rectum.out.p_ctg.gfa.seq.fa.len.linear.fa.bin.1282 (ParkinsonLab/ChickenGIT_modeling), a genome-scale metabolic model of an organism or community that the file does not name. It holds 9 reactions and 2 genes.
The model file names no subsystems; reactions are grouped by the subsystem or pathway that their identifiers have in BiGG, VMH, KEGG or MetaCyc, so a group may be only a fragment of its pathway.

1. (2E,6E)-farnesyl-diphosphate:isopentenyl-diphosphate cistransferase (adding 8 isopentenyl units) (rxn04308_c0), EC 2.5.1.31
   7 Isopentenyldiphosphate + trans,trans,cis-Geranylgeranyl diphosphate => 7 H+ + 7 PPi + Bactoprenyl diphosphate  (cytosol)
   Genes: Rectum_out_p_ctg_gfa_seq_fa_len_linear_f_1108236_1108940

2. Undecaprenyl-diphosphate phosphohydrolase (rxn03901_c0), EC 3.6.1.27
   H2O + Bactoprenyl diphosphate => Phosphate + 2 H+ + Undecaprenylphosphate  (cytosol)
   Genes: Rectum_out_p_ctg_gfa_seq_fa_len_linear_f_553400_554194

3. trans,trans,cis-geranylgeranyl-diphosphate:isopentenyl-diphosphate (rxn33834_c0), EC 2.5.1.31
   H+ + Isopentenyldiphosphate + trans,trans,cis-Geranylgeranyl diphosphate => PPi + ditrans,dicis-Pentaprenyl diphosphate  (cytosol)
   Genes: Rectum_out_p_ctg_gfa_seq_fa_len_linear_f_1108236_1108940

4. ditrans,dicis-pentaprenyl-diphosphate:isopentenyl-diphosphate (rxn33576_c0), EC 2.5.1.31
   Isopentenyldiphosphate + ditrans,dicis-Pentaprenyl diphosphate => H+ + PPi + ditrans,tricis-Hexaprenyl diphosphate  (cytosol)
   Genes: Rectum_out_p_ctg_gfa_seq_fa_len_linear_f_1108236_1108940

5. ditrans,tricis-hexaprenyl-diphosphate:isopentenyl-diphosphate (rxn33320_c0), EC 2.5.1.31
   Isopentenyldiphosphate + ditrans,tricis-Hexaprenyl diphosphate => H+ + PPi + ditrans,tetracis-Heptaprenyl diphosphate  (cytosol)
   Genes: Rectum_out_p_ctg_gfa_seq_fa_len_linear_f_1108236_1108940

6. ditrans,tetracis-heptaprenyl-diphosphate:isopentenyl-diphosphate (rxn33047_c0), EC 2.5.1.31
   Isopentenyldiphosphate + ditrans,tetracis-Heptaprenyl diphosphate => H+ + PPi + ditrans,pentacis-Octaprenyl diphosphate  (cytosol)
   Genes: Rectum_out_p_ctg_gfa_seq_fa_len_linear_f_1108236_1108940

7. ditrans,pentacis-octaprenyl-diphosphate:isopentenyl-diphosphate (rxn32808_c0), EC 2.5.1.31
   Isopentenyldiphosphate + ditrans,pentacis-Octaprenyl diphosphate => H+ + PPi + ditrans,hexacis-Nonaprenyl diphosphate  (cytosol)
   Genes: Rectum_out_p_ctg_gfa_seq_fa_len_linear_f_1108236_1108940

8. ditrans,hexacis-nonaprenyl-diphosphate:isopentenyl-diphosphate (rxn32623_c0), EC 2.5.1.31
   Isopentenyldiphosphate + ditrans,hexacis-Nonaprenyl diphosphate => 3 H+ + PPi + all trans Decaprenyl diphosphate  (cytosol)
   Genes: Rectum_out_p_ctg_gfa_seq_fa_len_linear_f_1108236_1108940

9. Di-trans-poly-cis-decaprenylcistransferase (rxn33674_c0), EC 2.5.1.31
   Isopentenyldiphosphate + all trans Decaprenyl diphosphate => H+ + PPi + Bactoprenyl diphosphate  (cytosol)
   Genes: Rectum_out_p_ctg_gfa_seq_fa_len_linear_f_1108236_1108940